One subsystem of Model Exported from COBRA Toolbox (turnbaughlab/2022_Elenta_metabolicReconstructions), a genome-scale metabolic model of an organism or community that the file does not name: 18 reactions and 8 genes.

1. Hydrolysis of L-alanyl-L-aspartate
   L-alanyl-L-aspartate + H2O <=> L-alanine + L-aspartate  (cytoplasm)
   Genes: Eggerthella_lenta_ATCC25559.CDS.1749 or Eggerthella_lenta_ATCC25559.CDS.1428 or Eggerthella_lenta_ATCC25559.CDS.1749_CDS or Eggerthella_lenta_ATCC25559.CDS.1428_CDS or Eggerthella_lenta_ATCC25559.CDS.2228_CDS or Eggerthella_lenta_ATCC25559.CDS.3142_CDS or Eggerthella_lenta_ATCC25559.CDS.2228 or Eggerthella_lenta_ATCC25559.CDS.3142

2. Hydrolysis of L-alanyl-L-glutamine
   L-alanyl-L-glutamine + H2O <=> L-alanine + L-glutamine  (cytoplasm)
   Genes: Eggerthella_lenta_ATCC25559.CDS.1428 or Eggerthella_lenta_ATCC25559.CDS.1749 or Eggerthella_lenta_ATCC25559.CDS.1749_CDS or Eggerthella_lenta_ATCC25559.CDS.1428_CDS or Eggerthella_lenta_ATCC25559.CDS.3142_CDS or Eggerthella_lenta_ATCC25559.CDS.3142 or Eggerthella_lenta_ATCC25559.CDS.2228 or Eggerthella_lenta_ATCC25559.CDS.2228_CDS

3. Hydrolysis of L-alanyl-L-glutamate
   L-alanyl-L-glutamate + H2O <=> L-alanine + L-glutamate  (cytoplasm)
   Genes: Eggerthella_lenta_ATCC25559.CDS.1749_CDS or Eggerthella_lenta_ATCC25559.CDS.1428_CDS or Eggerthella_lenta_ATCC25559.CDS.1749 or Eggerthella_lenta_ATCC25559.CDS.1428 or Eggerthella_lenta_ATCC25559.CDS.2228_CDS or Eggerthella_lenta_ATCC25559.CDS.3142_CDS or Eggerthella_lenta_ATCC25559.CDS.2228 or Eggerthella_lenta_ATCC25559.CDS.3142

4. Hydrolysis of L-alanylglycine
   L-alanylglycine + H2O <=> L-alanine + Glycine  (cytoplasm)
   Genes: Eggerthella_lenta_ATCC25559.CDS.1428_CDS or Eggerthella_lenta_ATCC25559.CDS.1749_CDS or Eggerthella_lenta_ATCC25559.CDS.1749 or Eggerthella_lenta_ATCC25559.CDS.1428 or Eggerthella_lenta_ATCC25559.CDS.3142_CDS or Eggerthella_lenta_ATCC25559.CDS.3142 or Eggerthella_lenta_ATCC25559.CDS.2228 or Eggerthella_lenta_ATCC25559.CDS.2228_CDS

5. Hydrolysis of L-alanyl-L-histidine
   L-alanyl-L-histidine + H2O <=> L-alanine + L-histidine  (cytoplasm)
   Genes: Eggerthella_lenta_ATCC25559.CDS.1428_CDS or Eggerthella_lenta_ATCC25559.CDS.1749_CDS or Eggerthella_lenta_ATCC25559.CDS.1749 or Eggerthella_lenta_ATCC25559.CDS.1428 or Eggerthella_lenta_ATCC25559.CDS.3142_CDS or Eggerthella_lenta_ATCC25559.CDS.2228 or Eggerthella_lenta_ATCC25559.CDS.3142 or Eggerthella_lenta_ATCC25559.CDS.2228_CDS

6. Hydrolysis of L-alanyl-L-leucine
   L-alanyl-L-leucine + H2O <=> L-alanine + L-leucine  (cytoplasm)
   Genes: Eggerthella_lenta_ATCC25559.CDS.1428_CDS or Eggerthella_lenta_ATCC25559.CDS.1749_CDS or Eggerthella_lenta_ATCC25559.CDS.1749 or Eggerthella_lenta_ATCC25559.CDS.1428 or Eggerthella_lenta_ATCC25559.CDS.2228_CDS or Eggerthella_lenta_ATCC25559.CDS.3142_CDS or Eggerthella_lenta_ATCC25559.CDS.3142 or Eggerthella_lenta_ATCC25559.CDS.2228

7. Hydrolysis of L-alanyl-L-threonine
   L-alanyl-L-threonine + H2O <=> L-alanine + L-threonine  (cytoplasm)
   Genes: Eggerthella_lenta_ATCC25559.CDS.1428 or Eggerthella_lenta_ATCC25559.CDS.1749 or Eggerthella_lenta_ATCC25559.CDS.1749_CDS or Eggerthella_lenta_ATCC25559.CDS.1428_CDS or Eggerthella_lenta_ATCC25559.CDS.3142_CDS or Eggerthella_lenta_ATCC25559.CDS.2228 or Eggerthella_lenta_ATCC25559.CDS.3142 or Eggerthella_lenta_ATCC25559.CDS.2228_CDS

8. Hydrolysis of L-methionyl-L-alanine
   H2O + L-methionyl-L-alanine <=> L-alanine + L-methionine  (cytoplasm)
   Genes: Eggerthella_lenta_ATCC25559.CDS.1749 or Eggerthella_lenta_ATCC25559.CDS.1428 or Eggerthella_lenta_ATCC25559.CDS.1428_CDS or Eggerthella_lenta_ATCC25559.CDS.1749_CDS or Eggerthella_lenta_ATCC25559.CDS.3142_CDS or Eggerthella_lenta_ATCC25559.CDS.2228 or Eggerthella_lenta_ATCC25559.CDS.3142 or Eggerthella_lenta_ATCC25559.CDS.2228_CDS

9. Hydrolysis of Glycyl-L-methionine
   Glycyl-L-methionine + H2O <=> Glycine + L-methionine  (cytoplasm)
   Genes: Eggerthella_lenta_ATCC25559.CDS.1749 or Eggerthella_lenta_ATCC25559.CDS.1428 or Eggerthella_lenta_ATCC25559.CDS.1749_CDS or Eggerthella_lenta_ATCC25559.CDS.1428_CDS or Eggerthella_lenta_ATCC25559.CDS.3142_CDS or Eggerthella_lenta_ATCC25559.CDS.3142 or Eggerthella_lenta_ATCC25559.CDS.2228 or Eggerthella_lenta_ATCC25559.CDS.2228_CDS

10. Hydrolysis of Glycyl-L-asparagine
   Glycyl-L-asparagine + H2O <=> L-asparagine + Glycine  (cytoplasm)
   Genes: Eggerthella_lenta_ATCC25559.CDS.1749_CDS or Eggerthella_lenta_ATCC25559.CDS.1428_CDS or Eggerthella_lenta_ATCC25559.CDS.1749 or Eggerthella_lenta_ATCC25559.CDS.1428 or Eggerthella_lenta_ATCC25559.CDS.2228_CDS or Eggerthella_lenta_ATCC25559.CDS.3142 or Eggerthella_lenta_ATCC25559.CDS.2228 or Eggerthella_lenta_ATCC25559.CDS.3142_CDS

11. Hydrolysis of Glycyl-L-aspartate
   Glycyl-L-aspartate + H2O <=> L-aspartate + Glycine  (cytoplasm)
   Genes: Eggerthella_lenta_ATCC25559.CDS.1428_CDS or Eggerthella_lenta_ATCC25559.CDS.1749_CDS or Eggerthella_lenta_ATCC25559.CDS.1428 or Eggerthella_lenta_ATCC25559.CDS.1749 or Eggerthella_lenta_ATCC25559.CDS.2228_CDS or Eggerthella_lenta_ATCC25559.CDS.3142 or Eggerthella_lenta_ATCC25559.CDS.2228 or Eggerthella_lenta_ATCC25559.CDS.3142_CDS

12. Hydrolysis of Glycyl-L-glutamine
   Glycyl-L-glutamine + H2O <=> L-glutamine + Glycine  (cytoplasm)
   Genes: Eggerthella_lenta_ATCC25559.CDS.1428 or Eggerthella_lenta_ATCC25559.CDS.1749 or Eggerthella_lenta_ATCC25559.CDS.1749_CDS or Eggerthella_lenta_ATCC25559.CDS.1428_CDS or Eggerthella_lenta_ATCC25559.CDS.3142_CDS or Eggerthella_lenta_ATCC25559.CDS.3142 or Eggerthella_lenta_ATCC25559.CDS.2228 or Eggerthella_lenta_ATCC25559.CDS.2228_CDS

13. Hydrolysis of Glycyl-L-glutamate
   Glycyl-L-glutamate + H2O <=> L-glutamate + Glycine  (cytoplasm)
   Genes: Eggerthella_lenta_ATCC25559.CDS.1749_CDS or Eggerthella_lenta_ATCC25559.CDS.1428_CDS or Eggerthella_lenta_ATCC25559.CDS.1428 or Eggerthella_lenta_ATCC25559.CDS.1749 or Eggerthella_lenta_ATCC25559.CDS.3142_CDS or Eggerthella_lenta_ATCC25559.CDS.2228 or Eggerthella_lenta_ATCC25559.CDS.3142 or Eggerthella_lenta_ATCC25559.CDS.2228_CDS

14. Hydrolysis of Glycylleucine, EC 3.4.11.2
   Glycylleucine + H2O <=> Glycine + L-leucine  (cytoplasm)
   Genes: Eggerthella_lenta_ATCC25559.CDS.1428_CDS or Eggerthella_lenta_ATCC25559.CDS.1749_CDS or Eggerthella_lenta_ATCC25559.CDS.1749 or Eggerthella_lenta_ATCC25559.CDS.1428 or Eggerthella_lenta_ATCC25559.CDS.3142 or Eggerthella_lenta_ATCC25559.CDS.2228 or Eggerthella_lenta_ATCC25559.CDS.3142_CDS or Eggerthella_lenta_ATCC25559.CDS.2228_CDS

15. Hydrolysis of Glycylphenylalanine, EC 3.4.11.2, 3.4.13
   Glycylphenylalanine + H2O <=> Glycine + L-phenylalanine  (cytoplasm)
   Genes: Eggerthella_lenta_ATCC25559.CDS.1749_CDS or Eggerthella_lenta_ATCC25559.CDS.1428_CDS or Eggerthella_lenta_ATCC25559.CDS.1428 or Eggerthella_lenta_ATCC25559.CDS.1749 or Eggerthella_lenta_ATCC25559.CDS.2228_CDS or Eggerthella_lenta_ATCC25559.CDS.2228 or Eggerthella_lenta_ATCC25559.CDS.3142 or Eggerthella_lenta_ATCC25559.CDS.3142_CDS

16. Hydrolysis of Prolylglycine, EC 3.4.13.18
   Glycylproline + H2O <=> Glycine + L-proline  (cytoplasm)
   Genes: Eggerthella_lenta_ATCC25559.CDS.1428 or Eggerthella_lenta_ATCC25559.CDS.1749 or Eggerthella_lenta_ATCC25559.CDS.1749_CDS or Eggerthella_lenta_ATCC25559.CDS.1428_CDS or Eggerthella_lenta_ATCC25559.CDS.2228_CDS or Eggerthella_lenta_ATCC25559.CDS.3142_CDS or Eggerthella_lenta_ATCC25559.CDS.3142 or Eggerthella_lenta_ATCC25559.CDS.2228

17. Hydrolysis of Glycyl-L-tyrosine
   Glycyl-L-tyrosine + H2O <=> Glycine + L-tyrosine  (cytoplasm)
   Genes: Eggerthella_lenta_ATCC25559.CDS.1428_CDS or Eggerthella_lenta_ATCC25559.CDS.1749_CDS or Eggerthella_lenta_ATCC25559.CDS.1428 or Eggerthella_lenta_ATCC25559.CDS.1749 or Eggerthella_lenta_ATCC25559.CDS.3142_CDS or Eggerthella_lenta_ATCC25559.CDS.2228 or Eggerthella_lenta_ATCC25559.CDS.3142 or Eggerthella_lenta_ATCC25559.CDS.2228_CDS

18. Gly-Cys aminopeptidase
   Gly-Cys + H2O => L-cysteine + Glycine  (cytoplasm)
   Genes: Eggerthella_lenta_ATCC25559.CDS.1428 or Eggerthella_lenta_ATCC25559.CDS.1749 or Eggerthella_lenta_ATCC25559.CDS.1428_CDS or Eggerthella_lenta_ATCC25559.CDS.1749_CDS or Eggerthella_lenta_ATCC25559.CDS.2228_CDS or Eggerthella_lenta_ATCC25559.CDS.3142_CDS or Eggerthella_lenta_ATCC25559.CDS.3142 or Eggerthella_lenta_ATCC25559.CDS.2228

Subsystem: Peptide metabolism